One subsystem of SRR9220096.asm1 (Gibbons-Lab/2021_microbiome_course_data), a genome-scale metabolic model of an organism or community that the file does not name: 173 reactions and 97 genes (part 1 of 2).
The model file names no subsystems; reactions are grouped by the subsystem or pathway that their identifiers have in BiGG, VMH, KEGG or MetaCyc, so a group may be only a fragment of its pathway.

1. 1,2 diacylglycerol transport via flipping (periplasm to cytoplasm, n-C12:0)
   1,2-Diacyl-sn-glycerol (didodecanoyl, n-C12:0) [periplasm] → 1,2-Diacyl-sn-glycerol (didodecanoyl, n-C12:0) [cytosol]

2. 1,2 diacylglycerol transport via flipping (periplasm to cytoplasm, n-C14:0)
   1,2-Diacyl-sn-glycerol (ditetradecanoyl, n-C14:0) [periplasm] → 1,2-Diacyl-sn-glycerol (ditetradecanoyl, n-C14:0) [cytosol]

3. 1,2 diacylglycerol transport via flipping (periplasm to cytoplasm, n-C14:1)
   1,2-Diacyl-sn-glycerol (ditetradec-7-enoyl, n-C14:1) [periplasm] → 1,2-Diacyl-sn-glycerol (ditetradec-7-enoyl, n-C14:1) [cytosol]

4. 1,2 diacylglycerol transport via flipping (periplasm to cytoplasm, n-C16:0)
   1,2-Diacyl-sn-glycerol (dihexadecanoyl, n-C16:0) [periplasm] → 1,2-Diacyl-sn-glycerol (dihexadecanoyl, n-C16:0) [cytosol]

5. 1,2 diacylglycerol transport via flipping (periplasm to cytoplasm, n-C16:1)
   1,2-Diacyl-sn-glycerol (dihexadec-9-enoyl, n-C16:1) [periplasm] → 1,2-Diacyl-sn-glycerol (dihexadec-9-enoyl, n-C16:1) [cytosol]

6. 1,2 diacylglycerol transport via flipping (periplasm to cytoplasm, n-C18:0)
   1,2-Diacyl-sn-glycerol (dioctadecanoyl, n-C18:0) [periplasm] → 1,2-Diacyl-sn-glycerol (dioctadecanoyl, n-C18:0) [cytosol]

7. 1,2 diacylglycerol transport via flipping (periplasm to cytoplasm, n-C18:1)
   1,2-Diacyl-sn-glycerol (dioctadec-11-enoyl, n-C18:1) [periplasm] → 1,2-Diacyl-sn-glycerol (dioctadec-11-enoyl, n-C18:1) [cytosol]

8. 2 5 diketo D gluconate transport via proton symport  reversible  periplasm
   2,5-diketo-D-gluconate [periplasm] + H+ [periplasm] → 2,5-diketo-D-gluconate [cytosol] + H+ [cytosol]

9. 2-Acyl-sn-glycero-3-phosphoethanolamine (n-C14:1) transporter via facilitated diffusion (periplasm)
   2-Acyl-sn-glycero-3-phosphoethanolamine (n-C14:1) [periplasm] → 2-Acyl-sn-glycero-3-phosphoethanolamine (n-C14:1) [cytosol]

10. 2-Acyl-sn-glycero-3-phosphoethanolamine (n-C16:1) transporter via facilitated diffusion (periplasm)
   2-Acyl-sn-glycero-3-phosphoethanolamine (n-C16:1) [periplasm] → 2-Acyl-sn-glycero-3-phosphoethanolamine (n-C16:1) [cytosol]

11. 2-Acyl-sn-glycero-3-phosphoglycerol (n-C12:0) transporter via facilitated diffusion (periplasm)
   2-Acyl-sn-glycero-3-phosphoglycerol (n-C12:0) [periplasm] → 2-Acyl-sn-glycero-3-phosphoglycerol (n-C12:0) [cytosol]

12. 2-Acyl-sn-glycero-3-phosphoglycerol (n-C14:0) transporter via facilitated diffusion (periplasm)
   2-Acyl-sn-glycero-3-phosphoglycerol (n-C14:0) [periplasm] → 2-Acyl-sn-glycero-3-phosphoglycerol (n-C14:0) [cytosol]

13. 2-Acyl-sn-glycero-3-phosphoglycerol (n-C14:1) transporter via facilitated diffusion (periplasm)
   2-Acyl-sn-glycero-3-phosphoglycerol (n-C14:1) [periplasm] → 2-Acyl-sn-glycero-3-phosphoglycerol (n-C14:1) [cytosol]

14. 2-Acyl-sn-glycero-3-phosphoglycerol (n-C16:0) transporter via facilitated diffusion (periplasm)
   2-Acyl-sn-glycero-3-phosphoglycerol (n-C16:0) [periplasm] → 2-Acyl-sn-glycero-3-phosphoglycerol (n-C16:0) [cytosol]

15. 2-Acyl-sn-glycero-3-phosphoglycerol (n-C16:1) transporter via facilitated diffusion (periplasm)
   2-Acyl-sn-glycero-3-phosphoglycerol (n-C16:1) [periplasm] → 2-Acyl-sn-glycero-3-phosphoglycerol (n-C16:1) [cytosol]

16. 2-Acyl-sn-glycero-3-phosphoglycerol (n-C18:0) transporter via facilitated diffusion (periplasm)
   2-Acyl-sn-glycero-3-phosphoglycerol (n-C18:0) [periplasm] → 2-Acyl-sn-glycero-3-phosphoglycerol (n-C18:0) [cytosol]

17. 2-Acyl-sn-glycero-3-phosphoglycerol (n-C18:1) transporter via facilitated diffusion (periplasm)
   2-Acyl-sn-glycero-3-phosphoglycerol (n-C18:1) [periplasm] → 2-Acyl-sn-glycero-3-phosphoglycerol (n-C18:1) [cytosol]

18. 4 Oxopentanoate transport via Na symport
   4 Oxopentanoate [periplasm] + Sodium [periplasm] → 4 Oxopentanoate [cytosol] + Sodium [cytosol]

19. 5-Dehydro-D-gluconate transport via proton symport, reversible (periplasm)
   5-Dehydro-D-gluconate [periplasm] + H+ [periplasm] → 5-Dehydro-D-gluconate [cytosol] + H+ [cytosol]
   Genes: k141_50_39

20. Acetaldehyde reversible transport (periplasm)
   Acetaldehyde [periplasm] ⇌ Acetaldehyde [cytosol]
   Genes: none (spontaneous)

21. N-Acetyl-D-glucosamine transport via PEP:Pyr PTS  (periplasm)
   N-Acetyl-D-glucosamine [periplasm] + Phosphoenolpyruvate [cytosol] → N-Acetyl-D-glucosamine 6-phosphate [cytosol] + Pyruvate [cytosol]
   Genes: k141_41_2 or k141_44_16 or (k141_41_2 and k141_72_86) or (k141_65_25 and k141_73_10) or (k141_41_2 and k141_65_25 and k141_73_10)

22. N-acetyl-D-mannosamine transport via PTS  (periplasm)
   N-Acetyl-D-mannosamine [periplasm] + Phosphoenolpyruvate [cytosol] → N-Acetyl-D-mannosamine 6-phosphate [cytosol] + Pyruvate [cytosol]
   Genes: (k141_72_53 and k141_72_54 and k141_72_55) or (k141_41_2 and k141_72_53 and k141_72_54 and k141_72_55)

23. N-acetylmuramate transport via PEP:Pyr PTS (periplasm)
   N-Acetylmuramate [periplasm] + Phosphoenolpyruvate [cytosol] → N-acetylmuramate 6-phosphate [cytosol] + Pyruvate [cytosol]
   Genes: (k141_41_2 and k141_65_25) or (k141_1_8 and k141_41_2 and k141_65_25)

24. Adenine transport via proton symport (reversible) (periplasm)
   Adenine [periplasm] + H+ [periplasm] → Adenine [cytosol] + H+ [cytosol]
   Genes: k141_27_14 or k141_28_11

25. AEP transport via ABC system periplasm
   2-Aminoethylphosphonate [periplasm] + ATP [cytosol] + H2O [cytosol] → 2-Aminoethylphosphonate [cytosol] + ADP [cytosol] + H+ [cytosol] + Phosphate [cytosol]
   Genes: k141_21_7

26. D-alanyl-D-alanine (DalaDala) transport via ABC system (periplasm)
   D-Alanyl-D-alanine [periplasm] + ATP [cytosol] + H2O [cytosol] → ADP [cytosol] + D-Alanyl-D-alanine [cytosol] + H+ [cytosol] + Phosphate [cytosol]
   Genes: k141_59_14 or (k141_59_14 and k141_59_15 and k141_59_16) or (k141_59_30 and k141_59_31 and k141_59_32 and k141_59_33) or (k141_59_13 and k141_59_30 and k141_59_31 and k141_59_32 and k141_59_33)

27. L-alanine transport via ABC system (periplasm)
   L-Alanine [periplasm] + ATP [cytosol] + H2O [cytosol] → ADP [cytosol] + L-Alanine [cytosol] + H+ [cytosol] + Phosphate [cytosol]
   Genes: (k141_0_12 and k141_0_13 and k141_0_15) or (k141_0_12 and k141_0_13 and k141_0_14 and k141_0_15)

28. D-allose transport via ABC system (periplasm)
   D-Allose [periplasm] + ATP [cytosol] + H2O [cytosol] → ADP [cytosol] + D-Allose [cytosol] + H+ [cytosol] + Phosphate [cytosol]
   Genes: k141_70_40

29. Arbutin transport via PEP:Pyr PTS (periplasm)
   Arbutin [periplasm] + Phosphoenolpyruvate [cytosol] → Arbutin 6-phosphate [cytosol] + Pyruvate [cytosol]
   Genes: (k141_1_38 and k141_41_2) or (k141_27_24 and k141_41_2) or (k141_41_2 and k141_63_71) or (k141_41_2 and k141_72_98)

30. L-arginine transport via ABC system (periplasm), EC 3.6.3.21
   L-Arginine [periplasm] + ATP [cytosol] + H2O [cytosol] → ADP [cytosol] + L-Arginine [cytosol] + H+ [cytosol] + Phosphate [cytosol]
   Genes: k141_45_27 or (k141_44_109 and k141_7_6) or (k141_45_28 and k141_45_29) or (k141_45_92 and k141_74_28) or (k141_44_108 and k141_7_5 and k141_7_7) or (k141_45_28 and k141_45_29 and k141_45_92) or (k141_45_28 and k141_45_92 and k141_74_26) or (k141_45_28 and k141_60_50 and k141_74_26) or (k141_45_28 and k141_45_92 and k141_60_50 and k141_74_26)

31. L lysine transport in via proton symport  periplasm
   L-Arginine [periplasm] + H+ [periplasm] → L-Arginine [cytosol] + H+ [cytosol]
   Genes: k141_72_34

32. L-aspartate transport via ABC system (periplasm), EC 3.6.3.21
   L-Aspartate [periplasm] + ATP [cytosol] + H2O [cytosol] → ADP [cytosol] + L-Aspartate [cytosol] + H+ [cytosol] + Phosphate [cytosol]
   Genes: (k141_44_107 and k141_44_109 and k141_7_5) or (k141_44_108 and k141_7_5 and k141_7_7) or (k141_74_27 and k141_7_5 and k141_7_7)

33. Bicarbonate transport via ABC system (periplasm)
   ATP [cytosol] + H2O [cytosol] + Bicarbonate [periplasm] → ADP [cytosol] + H+ [cytosol] + Bicarbonate [cytosol] + Phosphate [cytosol]
   Genes: k141_44_25 and k141_74_57

34. Benzyl alcohol transport in via proton symport (periplasm)
   Benzyl alcohol [periplasm] + H+ [periplasm] → Benzyl alcohol [cytosol] + H+ [cytosol]

35. Calcium transport via ABC system (periplasm), EC 3.6.3.8
   ATP [cytosol] + Calcium [periplasm] + H2O [cytosol] → ADP [cytosol] + Calcium [cytosol] + H+ [cytosol] + Phosphate [cytosol]
   Genes: k141_60_47 or k141_72_89

36. Cellobiose transport via PEPPyr PTS
   Cellobiose [extracellular space] + Phosphoenolpyruvate [cytosol] → 6-Phospho-beta-D-glucosyl-(1,4)-D-glucose [cytosol] + Pyruvate [cytosol]
   Genes: k141_41_2 or (k141_1_38 and k141_41_2) or (k141_35_13 and k141_41_2) or (k141_35_14 and k141_41_2) or (k141_35_13 and k141_41_2 and k141_63_40) or (k141_35_12 and k141_35_13 and k141_35_14 and k141_41_2)

37. L-Cysteinylglycine (Cys-Gly) transport via ABC system (periplasm)
   ATP [cytosol] + Cys Gly [periplasm] + H2O [cytosol] → ADP [cytosol] + Cys Gly [cytosol] + H+ [cytosol] + Phosphate [cytosol]
   Genes: (k141_59_30 and k141_59_31 and k141_59_32 and k141_59_33) or (k141_59_13 and k141_59_30 and k141_59_31 and k141_59_32 and k141_59_33)

38. Choline transport via ABC system (periplasm)
   ATP [cytosol] + Choline [periplasm] + H2O [cytosol] → ADP [cytosol] + Choline [cytosol] + H+ [cytosol] + Phosphate [cytosol]
   Genes: k141_72_136

39. Chitobiose transport via PEP:Pyr PTS (periplasm)
   N,N'-diacetylchitobiose [periplasm] + Phosphoenolpyruvate [cytosol] → Diacetylchitobiose-6-phosphate [cytosol] + Pyruvate [cytosol]
   Genes: k141_41_2 or (k141_35_14 and k141_41_2)

40. Chloramphenicol transport via diffusion  periplasm to cytosol
   Chloramphenicol [periplasm] → Chloramphenicol [cytosol]

41. CO2 transporter via diffusion (periplasm)
   CO2 [periplasm] ⇌ CO2 [cytosol]
   Genes: none (spontaneous)

42. Creatine transport via proton symport  reversible  periplasm
   Creatine cytosol [periplasm] + H+ [periplasm] → Creatine cytosol [cytosol] + H+ [cytosol]

43. L-carnitine transport via ABC system (periplasm)
   ATP [cytosol] + L-Carnitine [periplasm] + H2O [cytosol] → ADP [cytosol] + L-Carnitine [cytosol] + H+ [cytosol] + Phosphate [cytosol]
   Genes: k141_44_72

44. Copper transport via ABC system (periplasm), EC 3.6.3.4
   ATP [cytosol] + Copper [periplasm] + H2O [cytosol] → ADP [cytosol] + Copper [cytosol] + H+ [cytosol] + Phosphate [cytosol]
   Genes: k141_1_25 or k141_72_119

45. Co transport via diffusion (periplasm to cytosol)
   Carbon monoxide [periplasm] ⇌ Carbon monoxide [cytosol]
   Genes: none (spontaneous)

46. D-alanine transport via ABC peptide transporter
   D-Alanine [periplasm] + ATP [cytosol] + H2O [cytosol] → ADP [cytosol] + D-Alanine [cytosol] + H+ [cytosol] + Phosphate [cytosol]
   Genes: k141_0_12 and k141_0_13 and k141_0_14 and k141_0_15

47. 2-dehydro-3-deoxy-D-gluconate transport via proton symport, reversible (periplasm)
   2-Dehydro-3-deoxy-D-gluconate [periplasm] + H+ [periplasm] → 2-Dehydro-3-deoxy-D-gluconate [cytosol] + H+ [cytosol]
   Genes: k141_0_24

48. 1-deoxy-d-xyluose transport
   1-deoxy-D-xylulose [periplasm] + H+ [periplasm] → 1-deoxy-D-xylulose [cytosol] + H+ [cytosol]

49. Ethanol reversible transport via diffusion (periplasm)
   Ethanol [periplasm] ⇌ Ethanol [cytosol]
   Genes: none (spontaneous)

50. Formaldehyde transport via diffusion (periplasm)
   Formaldehyde [periplasm] ⇌ Formaldehyde [cytosol]
   Genes: none (spontaneous)

51. Iron (II) transport via ABC system (GTP) (periplasm)
   Fe2+ [periplasm] + GTP [cytosol] + H2O [cytosol] → Fe2+ [cytosol] + GDP [cytosol] + H+ [cytosol] + Phosphate [cytosol]
   Genes: k141_44_17 or k141_50_13

52. Iron (III) transport via ABC system (GTP) (periplasm)
   Iron (Fe3+) [periplasm] + GTP [cytosol] + H2O [cytosol] → Iron (Fe3+) [cytosol] + GDP [cytosol] + H+ [cytosol] + Phosphate [cytosol]
   Genes: k141_50_13

53. Enterochelin transport2 via ABC system periplasm
   ATP [cytosol] + Enterochelin [cytosol] + H2O [cytosol] → ADP [cytosol] + Enterochelin [periplasm] + H+ [cytosol] + Phosphate [cytosol]
   Genes: k141_45_69 or k141_63_62

54. D-fructuronate transport via proton symport, reversible (periplasm)
   D-Fructuronate [periplasm] + H+ [periplasm] → D-Fructuronate [cytosol] + H+ [cytosol]
   Genes: k141_50_39

55. Fructose transport via PEP:Pyr PTS (f6p generating) (periplasm)
   D-Fructose [periplasm] + Phosphoenolpyruvate [cytosol] → D-Fructose 6-phosphate [cytosol] + Pyruvate [cytosol]
   Genes: (k141_72_53 and k141_72_54 and k141_72_55) or (k141_41_2 and k141_72_53 and k141_72_54 and k141_72_55)

56. D-fructose transport via PEP:Pyr PTS (periplasm)
   D-Fructose [periplasm] + Phosphoenolpyruvate [cytosol] → D-Fructose 1-phosphate [cytosol] + Pyruvate [cytosol]
   Genes: k141_41_4 or (k141_41_2 and k141_41_4)

57. Sn-glycerol-3-phosphoethanolamine transport via ABC system (periplasm)
   ATP [cytosol] + Sn-Glycero-3-phosphoethanolamine [periplasm] + H2O [cytosol] → ADP [cytosol] + Sn-Glycero-3-phosphoethanolamine [cytosol] + H+ [cytosol] + Phosphate [cytosol]
   Genes: k141_71_7 or (k141_71_7 and k141_71_9)

58. Sn-glycerol-3-phosphoglycerol transport via ABC system (periplasm)
   ATP [cytosol] + Glycerophosphoglycerol [periplasm] + H2O [cytosol] → ADP [cytosol] + Glycerophosphoglycerol [cytosol] + H+ [cytosol] + Phosphate [cytosol]
   Genes: k141_71_7 or (k141_71_7 and k141_71_9)

59. D-glucosamine transport via PEP:Pyr PTS (periplasm)
   D-Glucosamine [periplasm] + Phosphoenolpyruvate [cytosol] → D-Glucosamine 6-phosphate [cytosol] + Pyruvate [cytosol]
   Genes: (k141_72_53 and k141_72_54 and k141_72_55) or (k141_41_2 and k141_72_53 and k141_72_54 and k141_72_55)

60. D-gluconate transport via proton symport, reversible (periplasm)
   D-Gluconate [periplasm] + H+ [periplasm] → D-Gluconate [cytosol] + H+ [cytosol]
   Genes: k141_50_39

61. D-glucuronate transport via proton symport, reversible (periplasm)
   D-Glucuronate [periplasm] + H+ [periplasm] → D-Glucuronate [cytosol] + H+ [cytosol]
   Genes: k141_0_24

62. D-glucose transport via ABC system (periplasm), EC 3.6.3.17
   ATP [cytosol] + D-Glucose [periplasm] + H2O [cytosol] → ADP [cytosol] + D-Glucose [cytosol] + H+ [cytosol] + Phosphate [cytosol]
   Genes: k141_71_7

63. D-glucose transport via PEP:Pyr PTS (periplasm)
   D-Glucose [periplasm] + Phosphoenolpyruvate [cytosol] → D-Glucose 6-phosphate [cytosol] + Pyruvate [cytosol]
   Genes: k141_65_25 or (k141_41_2 and k141_65_25) or (k141_65_25 and k141_73_10) or (k141_41_2 and k141_44_16 and k141_65_25) or (k141_41_2 and k141_65_25 and k141_73_10) or (k141_72_53 and k141_72_54 and k141_72_55) or (k141_41_2 and k141_72_53 and k141_72_54 and k141_72_55)

64. L-glutamine transport via ABC system (periplasm), EC 3.6.3.21
   ATP [cytosol] + L-Glutamine [periplasm] + H2O [cytosol] → ADP [cytosol] + L-Glutamine [cytosol] + H+ [cytosol] + Phosphate [cytosol]
   Genes: (k141_44_109 and k141_45_28) or (k141_44_109 and k141_45_92) or (k141_45_28 and k141_74_28) or (k141_45_92 and k141_74_28)

65. 4-aminobutyrate/glutamate antiport (periplasm)
   4-Aminobutanoate [cytosol] + L-Glutamate [periplasm] ⇌ 4-Aminobutanoate [periplasm] + L-Glutamate [cytosol]

66. L-glutamate transport via ABC system (periplasm), EC 3.6.3.21
   ATP [cytosol] + L-Glutamate [periplasm] + H2O [cytosol] → ADP [cytosol] + L-Glutamate [cytosol] + H+ [cytosol] + Phosphate [cytosol]
   Genes: (k141_44_107 and k141_44_109 and k141_7_5) or (k141_44_108 and k141_7_5 and k141_7_7) or (k141_74_27 and k141_7_5 and k141_7_7)

67. Sn-Glycerol 3-phosphate transport via ABC system (periplasm), EC 3.6.3.20
   ATP [cytosol] + Glycerol 3-phosphate [periplasm] + H2O [cytosol] → ADP [cytosol] + Glycerol 3-phosphate [cytosol] + H+ [cytosol] + Phosphate [cytosol]
   Genes: k141_71_7 or (k141_71_7 and k141_71_9)

68. Glycerol transport via channel (periplasm)
   Glycerol [cytosol] ⇌ Glycerol [periplasm]
   Genes: none (spontaneous)

69. Guanine transport in via proton symport (periplasm)
   Guanine [periplasm] + H+ [periplasm] → Guanine [cytosol] + H+ [cytosol]
   Genes: k141_27_14 or k141_28_11

70. Guanine transport via diffusion (periplasm)
   Guanine [periplasm] ⇌ Guanine [cytosol]
   Genes: k141_27_14 or k141_28_11

71. H2O transport via diffusion (periplasm)
   H2O [periplasm] ⇌ H2O [cytosol]
   Genes: none (spontaneous)

72. Mercury  Hg2  transport via diffusion  periplasm to cytoplasm
   Mercury charged 2 [periplasm] → Mercury charged 2 [cytosol]

73. L-histidine transport via ABC system (periplasm), EC 3.6.3.21
   ATP [cytosol] + H2O [cytosol] + L-Histidine [periplasm] → ADP [cytosol] + H+ [cytosol] + L-Histidine [cytosol] + Phosphate [cytosol]
   Genes: k141_45_29 or (k141_45_27 and k141_45_29) or (k141_0_12 and k141_0_13 and k141_0_15) or (k141_44_108 and k141_7_5 and k141_7_7)

74. Hypoxanthine transport in via proton symport (periplasm)
   H+ [periplasm] + Hypoxanthine [periplasm] → H+ [cytosol] + Hypoxanthine [cytosol]
   Genes: k141_27_14

75. Hypoxanthine transport (periplasm)
   Hypoxanthine [periplasm] ⇌ Hypoxanthine [cytosol]
   Genes: k141_27_14

76. L-idonate transport via proton symport, reversible (periplasm), EC 3.6.3
   H+ [periplasm] + L-Idonate [periplasm] → H+ [cytosol] + L-Idonate [cytosol]
   Genes: k141_50_39

77. L-isoleucine transport via ABC system (periplasm)
   ATP [cytosol] + H2O [cytosol] + L-Isoleucine [periplasm] → ADP [cytosol] + H+ [cytosol] + L-Isoleucine [cytosol] + Phosphate [cytosol]
   Genes: (k141_0_12 and k141_0_13 and k141_0_14) or (k141_44_108 and k141_7_5 and k141_7_7) or (k141_0_12 and k141_0_13 and k141_0_14 and k141_0_15)

78. L-isoleucine reversible transport via proton symport (periplasm)
   H+ [periplasm] + L-Isoleucine [periplasm] → H+ [cytosol] + L-Isoleucine [cytosol]
   Genes: k141_21_2

79. Inosine transport out via proton antiport (perisplasm)
   H+ [periplasm] + Inosine [cytosol] → H+ [cytosol] + Inosine [periplasm]
   Genes: k141_45_34

80. L-leucine transport via ABC system (periplasm)
   ATP [cytosol] + H2O [cytosol] + L-Leucine [periplasm] → ADP [cytosol] + H+ [cytosol] + L-Leucine [cytosol] + Phosphate [cytosol]
   Genes: (k141_0_12 and k141_0_13 and k141_0_14) or (k141_0_12 and k141_0_13 and k141_0_15) or (k141_44_108 and k141_7_5 and k141_7_7) or (k141_0_12 and k141_0_13 and k141_0_14 and k141_0_15)

81. L-leucine reversible transport via proton symport (periplasm)
   H+ [periplasm] + L-Leucine [periplasm] → H+ [cytosol] + L-Leucine [cytosol]
   Genes: k141_21_2

82. Maltohexaose transport via ABC system (periplasm)
   ATP [cytosol] + H2O [cytosol] + Maltohexaose [periplasm] → ADP [cytosol] + H+ [cytosol] + Maltohexaose [cytosol] + Phosphate [cytosol]
   Genes: (k141_71_7 and k141_71_9) or (k141_71_7 and k141_71_8 and k141_71_9)

83. Maltose transport via ABC system (periplasm), EC 3.6.3.19
   ATP [cytosol] + H2O [cytosol] + Maltose [periplasm] → ADP [cytosol] + H+ [cytosol] + Maltose [cytosol] + Phosphate [cytosol]
   Genes: (k141_71_7 and k141_71_9) or (k141_71_7 and k141_71_8 and k141_71_9)

84. Maltose transport via PEP:Pyr PTS (periplasm)
   Maltose [periplasm] + Phosphoenolpyruvate [cytosol] → Maltose 6'-phosphate [cytosol] + Pyruvate [cytosol]
   Genes: k141_65_25 or (k141_41_2 and k141_65_25) or (k141_41_2 and k141_44_16 and k141_65_25)

85. 2-O-alpha-mannosyl-D-glycerate transport via PEP:Pyr PTS (periplasm)
   2(alpha-D-Mannosyl)-D-glycerate [periplasm] + Phosphoenolpyruvate [cytosol] → 2(alpha-D-Mannosyl-6-phosphate)-D-glycerate [cytosol] + Pyruvate [cytosol]
   Genes: (k141_41_2 and k141_41_4) or (k141_41_2 and k141_45_87)

86. D-mannose transport via PEP:Pyr PTS (periplasm)
   D-Mannose [periplasm] + Phosphoenolpyruvate [cytosol] → D-Mannose 6-phosphate [cytosol] + Pyruvate [cytosol]
   Genes: (k141_72_53 and k141_72_54 and k141_72_55) or (k141_41_2 and k141_72_53 and k141_72_54 and k141_72_55)

87. L-methionine transport via ABC system (periplasm)
   ATP [cytosol] + H2O [cytosol] + L-Methionine [periplasm] → ADP [cytosol] + H+ [cytosol] + L-Methionine [cytosol] + Phosphate [cytosol]
   Genes: k141_1_1 or k141_44_128 or k141_74_57 or (k141_44_108 and k141_7_5 and k141_7_7)

88. Passive diffusion
   M-Xylene [periplasm] ⇌ M-Xylene [cytosol]

89. Ammonia transport out via proton antiport
   H+ [periplasm] + Ammonium [cytosol] → H+ [cytosol] + Ammonium [periplasm]
   Genes: k141_48_26

90. Nitrate transport via ABC system (periplasm), EC 3.6.3.26
   ATP [cytosol] + H2O [cytosol] + Nitrate [periplasm] → ADP [cytosol] + H+ [cytosol] + Nitrate [cytosol] + Phosphate [cytosol]
   Genes: k141_44_25 or (k141_44_25 and k141_48_44)

Subsystem: Transport, Inner Membrane